One subsystem of Staphylococcus aureus subsp. aureus COL SEED model (ModelSEED/ProjectNotebooks), a genome-scale metabolic model of Staphylococcus aureus subsp. aureus COL: 5 reactions and 5 genes.

1. (S)-3-Hydroxyisobutyryl-CoA hydro-lyase, EC 4.2.1.17
   H2O + Methacrylyl-CoA <=> (S)-3-Hydroxyisobutyryl-CoA  (cytosol)
   Genes: peg.678

2. 3-Hydroxy-2-methylpropanoate:NAD+ oxidoreductase, EC 1.1.1.31
   NAD + 3-Hydroxyisobutyrate <=> NADH + H+ + 3-Oxo-2-methylpropanoate  (cytosol)
   Genes: (peg.2403) or (peg.678)

3. 2-methylpropanoyl-CoA:enzyme N6-(dihydrolipoyl)lysine, EC 2.3.1.168
   Dihydrolipoamide + Isobutyryl-CoA <=> CoA + S-(2-Methylpropionyl)-dihydrolipoamide  (cytosol)
   Genes: peg.1793

4. rxn07431, EC 1.2.4.4
   Lipoamide + 2-Methyl-1-hydroxypropyl-TPP <=> TPP + S-(2-Methylpropionyl)-dihydrolipoamide  (cytosol)
   Genes: peg.1794 and peg.1795

5. rxn07430, EC 1.2.4.4
   TPP + H+ + 3-Methyl-2-oxobutanoate => CO2 + 2-Methyl-1-hydroxypropyl-TPP  (cytosol)
   Genes: peg.1794 and peg.1795

Subsystem: Valine degradation